One subsystem of Mada85 (Talon-Jost/SynCom), a genome-scale metabolic model of an organism or community that the file does not name: 21 reactions and 10 genes.

reaction | equation | compartment | EC | gene rule | PMID
pyruvate:NAD+ 2-oxidoreductase (CoA-acetylating) | Pyruvate + NAD + CoA → CO2 + NADH + Acetyl-CoA | cytosol | 1.2.4.1 | gnl_DSMZ_unitig_0_quiver_consensus_2909729_2908749 or gnl_DSMZ_unitig_0_quiver_consensus_1345221_1343821 or gnl_DSMZ_unitig_0_quiver_consensus_1350042_1348690 or gnl_DSMZ_unitig_0_quiver_consensus_2125527_2124142 or gnl_DSMZ_unitig_0_quiver_consensus_2405887_2404502 | -
glycine synthase | NAD + Glycine + Tetrahydrofolate → CO2 + NH3 + NADH + 5-10-Methylenetetrahydrofolate | cytosol | 1.4.4.2 | gnl_DSMZ_unitig_0_quiver_consensus_1583541_1586405 or gnl_DSMZ_unitig_0_quiver_consensus_1350042_1348690 or gnl_DSMZ_unitig_0_quiver_consensus_1353489_1354553 or gnl_DSMZ_unitig_0_quiver_consensus_2125527_2124142 or gnl_DSMZ_unitig_0_quiver_consensus_2405887_2404502 | -
Dihydrolipoamide:NAD+ oxidoreductase | NAD + Dihydrolipoamide ⇌ H+ + NADH + Lipoamide | cytosol | 1.8.1.4, 1.6.4.3 | gnl_DSMZ_unitig_0_quiver_consensus_1350042_1348690 or gnl_DSMZ_unitig_0_quiver_consensus_2125527_2124142 or gnl_DSMZ_unitig_0_quiver_consensus_2405887_2404502 | -
3-methyl-2-oxobutanoate:[dihydrolipoyllysine-residue (2-methylpropanoyl)transferase] lipoyllysine 2-oxidoreductase (decarboxylating, acceptor-2-methylpropanoylating) | H+ + 3-Methyl-2-oxobutanoate + Lipoamide → CO2 + S-(2-Methylpropionyl)-dihydrolipoamide | cytosol | 1.2.4.4, 1.2.4.3 | gnl_DSMZ_unitig_0_quiver_consensus_2909729_2908749 and gnl_DSMZ_unitig_0_quiver_consensus_2910835_2909765 | -
2-methylpropanoyl-CoA:enzyme N6-(dihydrolipoyl)lysine S-(2-methylpropanoyl)transferase | Isobutyryl-CoA + Dihydrolipoamide ⇌ CoA + S-(2-Methylpropionyl)-dihydrolipoamide | cytosol | 2.3.1.168 | gnl_DSMZ_unitig_0_quiver_consensus_1345221_1343824 | -
rxn07431 | Lipoamide + 2-Methyl-1-hydroxypropyl-TPP ⇌ TPP + S-(2-Methylpropionyl)-dihydrolipoamide | cytosol | 1.2.4.4, 1.2.4.3 | gnl_DSMZ_unitig_0_quiver_consensus_2909729_2908749 and gnl_DSMZ_unitig_0_quiver_consensus_2910835_2909765 | -
rxn07430 | H+ + TPP + 3-Methyl-2-oxobutanoate → CO2 + 2-Methyl-1-hydroxypropyl-TPP | cytosol | 1.2.4.4, 1.2.4.3 | gnl_DSMZ_unitig_0_quiver_consensus_2909729_2908749 and gnl_DSMZ_unitig_0_quiver_consensus_2910835_2909765 | -
rxn07432 | H+ + TPP + 4MOP → CO2 + 3-Methyl-1-hydroxybutyl-TPP | cytosol | 1.2.4.4, 1.2.4.3 | gnl_DSMZ_unitig_0_quiver_consensus_2909729_2908749 and gnl_DSMZ_unitig_0_quiver_consensus_2910835_2909765 | -
rxn07433 | Lipoamide + 3-Methyl-1-hydroxybutyl-TPP ⇌ TPP + S-(3-Methylbutanoyl)-dihydrolipoamide-E | cytosol | 1.2.4.4, 1.2.4.3 | gnl_DSMZ_unitig_0_quiver_consensus_2909729_2908749 and gnl_DSMZ_unitig_0_quiver_consensus_2910835_2909765 | -
rxn07434 | H+ + TPP + 3MOP → CO2 + 2-Methyl-1-hydroxybutyl-TPP | cytosol | 1.2.4.4, 1.2.4.3 | gnl_DSMZ_unitig_0_quiver_consensus_2909729_2908749 and gnl_DSMZ_unitig_0_quiver_consensus_2910835_2909765 | -
rxn07435 | Lipoamide + 2-Methyl-1-hydroxybutyl-TPP ⇌ TPP + S-(2-Methylbutanoyl)-dihydrolipoamide-E | cytosol | 1.2.4.4, 1.2.4.3 | gnl_DSMZ_unitig_0_quiver_consensus_2909729_2908749 and gnl_DSMZ_unitig_0_quiver_consensus_2910835_2909765 | -
(S)-2-methylbutanoyl-CoA:enzyme N6-(dihydrolipoyl)lysine S-(2-methylbutanoyl)transferase | Dihydrolipoamide + 2-Methylbutyryl-CoA ⇌ CoA + S-(2-Methylbutanoyl)-dihydrolipoamide-E | cytosol | 2.3.1.168 | gnl_DSMZ_unitig_0_quiver_consensus_1345221_1343824 | -
3-methylbutanoyl-CoA:enzyme N6-(dihydrolipoyl)lysine S-(3-methylbutanoyl)transferase | Isovaleryl-CoA + Dihydrolipoamide ⇌ CoA + S-(3-Methylbutanoyl)-dihydrolipoamide-E | cytosol | 2.3.1.168 | gnl_DSMZ_unitig_0_quiver_consensus_1345221_1343824 | -
4-methyl-2-oxopentanoate:[dihydrolipoyllysine-residue (2-methylpropanoyl)transferase] lipoyllysine 2-oxidoreductase (decarboxylating, acceptor-2-methylpropanoylating) | H+ + 4MOP + Lipoamide → CO2 + S-(3-Methylbutanoyl)-dihydrolipoamide-E | cytosol | 1.2.4.4, 1.2.4.3 | gnl_DSMZ_unitig_0_quiver_consensus_2909729_2908749 and gnl_DSMZ_unitig_0_quiver_consensus_2910835_2909765 | -
(S)-3-Methyl-2-oxopentanoate:[dihydrolipoyllysine-residue (2-methylpropanoyl)transferase] lipoyllysine 2-oxidoreductase (decarboxylating, acceptor-2-methylpropanoylating) | H+ + Lipoamide + 3MOP → CO2 + S-(2-Methylbutanoyl)-dihydrolipoamide-E | cytosol | 1.2.4.4, 1.2.4.3 | gnl_DSMZ_unitig_0_quiver_consensus_2909729_2908749 and gnl_DSMZ_unitig_0_quiver_consensus_2910835_2909765 | -
2-oxoadipate dehydrogenase complex | H+ + NAD + CoA + 2-Oxoadipate → CO2 + NADH + Glutaryl-CoA | cytosol | 1.2.4.2 | gnl_DSMZ_unitig_0_quiver_consensus_820581_817954 or gnl_DSMZ_unitig_0_quiver_consensus_1350042_1348690 or gnl_DSMZ_unitig_0_quiver_consensus_2125527_2124142 or gnl_DSMZ_unitig_0_quiver_consensus_2405887_2404502 | -
branched chain alpha-keto acid dehydrogenase E2 subunit (din3) | Dihydrolipoamide + 2-Methylbutyryl-CoA ⇌ CoA + S-(2-Methylbutanoyl)-dihydrolipoamide | cytosol | 2.3.1.168 | gnl_DSMZ_unitig_0_quiver_consensus_1345221_1343824 | -
branched chain alpha-keto acid dehydrogenase E2 subunit (din3) | Isovaleryl-CoA + Dihydrolipoamide ⇌ CoA + S-(3-Methylbutanoyl)-dihydrolipoamide | cytosol | 2.3.1.168 | gnl_DSMZ_unitig_0_quiver_consensus_1345221_1343824 | -
dihydrolipoylprotein:NAD+ oxidoreductase | NAD + Dihydrolipolprotein ⇌ H+ + NADH + Lipoylprotein | cytosol | 1.8.1.4, 1.6.4.3 | gnl_DSMZ_unitig_0_quiver_consensus_1350042_1348690 or gnl_DSMZ_unitig_0_quiver_consensus_2125527_2124142 or gnl_DSMZ_unitig_0_quiver_consensus_2405887_2404502 | -
2-Oxoglutarate dehydrogenase complex | NAD + 2-Oxoglutarate + CoA → CO2 + NADH + Succinyl-CoA | cytosol | 1.2.4.2 | gnl_DSMZ_unitig_0_quiver_consensus_820581_817954 or gnl_DSMZ_unitig_0_quiver_consensus_1350042_1348690 or gnl_DSMZ_unitig_0_quiver_consensus_2125527_2124142 or gnl_DSMZ_unitig_0_quiver_consensus_2405887_2404502 | -
enzyme N6-(dihydrolipoyl)lysine:NAD+ oxidoreductase | NAD + Dihydrolipoamide-E ⇌ H+ + NADH + Enzyme N6-(lipoyl)lysine | cytosol | 1.8.1.4, 1.6.4.3 | gnl_DSMZ_unitig_0_quiver_consensus_1350042_1348690 or gnl_DSMZ_unitig_0_quiver_consensus_2125527_2124142 or gnl_DSMZ_unitig_0_quiver_consensus_2405887_2404502 | -

Subsystem: 2-oxoisovalerate decarboxylation to isobutanoyl-CoA